A KEGG organism pathway
Organism: Paenibacillus sp. M2 (Prokaryotes > Bacteria > Bacilli > Paenibacillus)
Genes are placed on KEGG's reference pathway by orthology. The organism may not use every step.
Only part of this genome's gene assignments is listed here.

[Interactions and regulation (reference wiring, genes placed by orthology)]
  D-Glucose/D-Glucoside is linked to ptsG (relation type not given).
  ptsG is linked to D-Glucose 6-phosphate (relation type not given).

[Genes]
  ptsG (ACETMN_26145): glucose PTS system EIICBA or EIICB component [K20118; EC 2.7.1.199]

The pathway described above: Phosphotransferase system (PTS) - Paenibacillus sp. M2
KEGG pathway pamz02060
Class: Environmental Information Processing > Membrane transport
